Pathway: Glycerophospholipid metabolism - Sphingopyxis sp. EG6
KEGG pathway speg00564
Organism: Sphingopyxis sp. EG6 (Prokaryotes > Bacteria > Alphaproteobacteria > Sphingopyxis)
Derived from the reference map by orthology, which does not show that the pathway is active here.
Only part of this genome's gene assignments is listed here.
Class: Metabolism > Lipid metabolism

## Phosphatidylethanolamine (PE) biosynthesis, PA => PS => PE (module M00093, complete in this genome)
1) Phosphatidate => CDP-diacylglycerol. CTP + Phosphatidate <=> Diphosphate + CDP-diacylglycerol (R01799, EC 2.7.7.41). Catalysed by phosphatidate cytidylyltransferase: SPYCW_2281.
2) CDP-diacylglycerol => Phosphatidylserine. CDP-diacylglycerol + L-Serine <=> CMP + Phosphatidylserine (R01800, EC 2.7.8.8). Catalysed by CDP-diacylglycerol---serine O-phosphatidyltransferase: SPYCW_2288.
3) Phosphatidylserine => Phosphatidylethanolamine. Phosphatidylserine <=> Phosphatidylethanolamine + CO2 (R02055, EC 4.1.1.65). Catalysed by phosphatidylserine decarboxylase: SPYCW_2289.

## Further reactions
* Phosphatidylcholine => 1-Acyl-sn-glycero-3-phosphocholine. Phosphatidylcholine + H2O <=> 1-Acyl-sn-glycero-3-phosphocholine + Fatty acid (R01315, EC 3.1.1.4). Catalysed by TAG lipase / steryl ester hydrolase / phospholipase A2 / LPA acyltransferase: SPYCW_2697.
* sn-Glycerol 3-phosphate <=> Glycerone phosphate. sn-Glycerol 3-phosphate + NAD+ <=> Glycerone phosphate + NADH + H+ (R00842, EC 1.1.1.94). Catalysed by glycerol-3-phosphate dehydrogenase (NAD(P)+): SPYCW_2694, gpsA (SPYCW_3204).
* 1-Acyl-sn-glycerol 3-phosphate => Phosphatidate. Phosphatidate + CoA <=> 1-Acyl-sn-glycerol 3-phosphate + Acyl-CoA (R02241, EC 2.3.1.51). Catalysed by 1-acyl-sn-glycerol-3-phosphate acyltransferase: SPYCW_3190; TAG lipase / steryl ester hydrolase / phospholipase A2 / LPA acyltransferase: SPYCW_2697.
* sn-Glycerol 3-phosphate <=> Glycerone phosphate. sn-Glycerol 3-phosphate + NADP+ <=> Glycerone phosphate + NADPH + H+ (R00844, EC 1.1.1.94). Catalysed by glycerol-3-phosphate dehydrogenase (NAD(P)+): SPYCW_2694, gpsA.
* sn-Glycerol 3-phosphate <=> Glycerone phosphate. sn-Glycerol 3-phosphate + FAD <=> Glycerone phosphate + FADH2 (R00848, EC 1.1.5.3). Catalysed by glycerol-3-phosphate dehydrogenase: glpD (SPYCW_2705).
* sn-Glycerol 3-phosphate => 1-Acyl-sn-glycerol 3-phosphate. sn-Glycerol 3-phosphate + Acyl-CoA <=> 1-Acyl-sn-glycerol 3-phosphate + CoA (R00851, EC 2.3.1.15). Catalysed by glycerol-3-phosphate O-acyltransferase: SPYCW_2699.
* sn-Glycerol 3-phosphate => 1-Acyl-sn-glycerol 3-phosphate. Acyl phosphate + sn-Glycerol 3-phosphate <=> 1-Acyl-sn-glycerol 3-phosphate + Orthophosphate (R12241, EC 2.3.1.275). Catalysed by acyl phosphate:glycerol-3-phosphate acyltransferase: plsY (SPYCW_1805).
* Phosphatidylethanolamine => 1-Acyl-sn-glycero-3-phosphoethanolamine. Phosphatidylethanolamine + H2O <=> 1-Acyl-sn-glycero-3-phosphoethanolamine + Fatty acid (R02053, EC 3.1.1.4). Catalysed by TAG lipase / steryl ester hydrolase / phospholipase A2 / LPA acyltransferase: SPYCW_2697.
* CDP-diacylglycerol => Phosphatidylglycerophosphate. CDP-diacylglycerol + sn-Glycerol 3-phosphate <=> CMP + Phosphatidylglycerophosphate (R01801, EC 2.7.8.5). Catalysed by CDP-diacylglycerol---glycerol-3-phosphate 3-phosphatidyltransferase: SPYCW_1595.

## Modules complete in this genome
* Phosphatidylethanolamine (PE) biosynthesis, PA => PS => PE (M00093)
